A KEGG organism pathway
Organism: Lemur catta (Ring-tailed lemur) (Eukaryotes > Animals > Mammals > Primates) (part 2 of 15)
Projected from a reference pathway through KEGG orthologs, so not all of it need apply to this organism.

Reaction sequence 5:
1) Dolichyl phosphate <=> N-Acetyl-D-glucosaminyldiphosphodolichol. UDP-N-acetyl-alpha-D-glucosamine + Dolichyl phosphate <=> UMP + N-Acetyl-D-glucosaminyldiphosphodolichol (R05969, EC 2.7.8.15). Catalysed by UDP-N-acetylglucosamine--dolichyl-phosphate N-acetylglucosaminephosphotransferase: DPAGT1 (123641489).
2) N-Acetyl-D-glucosaminyldiphosphodolichol <=> N,N'-Chitobiosyldiphosphodolichol. UDP-N-acetyl-D-glucosamine + N-Acetyl-D-glucosaminyldiphosphodolichol <=> UDP + N,N'-Chitobiosyldiphosphodolichol (R05970, EC 2.4.1.141). Catalysed by beta-1,4-N-acetylglucosaminyltransferase: ALG13 (123628058); beta-1,4-N-acetylglucosaminyltransferase: ALG14 (123635371).
3) N,N'-Chitobiosyldiphosphodolichol <=> (GlcNAc)2 (Man)1 (PP-Dol)1. GDP-D-mannose + N,N'-Chitobiosyldiphosphodolichol <=> GDP + G00003 (R05972, EC 2.4.1.142). Catalysed by beta-1,4-mannosyltransferase: ALG1 (123632353).
4) (GlcNAc)2 (Man)1 (PP-Dol)1 <=> (GlcNAc)2 (Man)2 (PP-Dol)1. GDP-D-mannose + G00003 <=> GDP + G00004 (R05973, EC 2.4.1.132). Catalysed by alpha-1,3/alpha-1,6-mannosyltransferase: ALG2 (123646708).
5) (GlcNAc)2 (Man)2 (PP-Dol)1 <=> (GlcNAc)2 (Man)3 (PP-Dol)1. GDP-D-mannose + G00004 <=> GDP + G00005 (R06238, EC 2.4.1.257). Catalysed by alpha-1,3/alpha-1,6-mannosyltransferase: ALG2.
6) (GlcNAc)2 (Man)3 (PP-Dol)1 <=> (GlcNAc)2 (Man)4 (PP-Dol)1. G00005 + GDP-D-mannose <=> G10526 + GDP (R06127, EC 2.4.1.131). Catalysed by alpha-1,2-mannosyltransferase: ALG11 (123649289).
7) (GlcNAc)2 (Man)4 (PP-Dol)1 <=> (GlcNAc)2 (Man)5 (PP-Dol)1. G10526 + GDP-D-mannose <=> G00006 + GDP (R06128, EC 2.4.1.131). Catalysed by alpha-1,2-mannosyltransferase: ALG11.
8) (GlcNAc)2 (Man)5 (PP-Dol)1 <=> (GlcNAc)2 (Man)6 (PP-Dol)1. Dolichyl phosphate D-mannose + G00006 <=> Dolichyl phosphate + G10595 (R06258, EC 2.4.1.258). Catalysed by alpha-1,3-mannosyltransferase: ALG3 (123630325).
9) (GlcNAc)2 (Man)6 (PP-Dol)1 <=> (GlcNAc)2 (Man)7 (PP-Dol)1. Dolichyl phosphate D-mannose + G10595 <=> Dolichyl phosphate + G10596 (R06259, EC 2.4.1.259). Catalysed by alpha-1,2-mannosyltransferase: ALG9 (123641702).
10) (GlcNAc)2 (Man)7 (PP-Dol)1 <=> (GlcNAc)2 (Man)8 (PP-Dol)1. Dolichyl phosphate D-mannose + G10596 <=> Dolichyl phosphate + G10597 (R06260, EC 2.4.1.260). Catalysed by alpha-1,6-mannosyltransferase: ALG12 (123640778).
11) (GlcNAc)2 (Man)8 (PP-Dol)1 <=> (GlcNAc)2 (Man)9 (PP-Dol)1. Dolichyl phosphate D-mannose + G10597 <=> Dolichyl phosphate + G00007 (R06261, EC 2.4.1.261). Catalysed by alpha-1,2-mannosyltransferase: ALG9.
12) From the substrate of step 1: Dolichyl phosphate <=> Dolichyl beta-D-glucosyl phosphate. UDP-glucose + Dolichyl phosphate <=> UDP + Dolichyl beta-D-glucosyl phosphate (R01005, EC 2.4.1.117). Catalysed by dolichyl-phosphate beta-glucosyltransferase: ALG5 (123648866).
13) Dolichyl beta-D-glucosyl phosphate + (GlcNAc)2 (Man)9 (PP-Dol)1 <=> (Glc)1 (GlcNAc)2 (Man)9 (PP-Dol)1. Dolichyl D-glucosyl phosphate + G00007 <=> Dolichyl phosphate + G10598 (R06262, EC 2.4.1.267). Catalysed by alpha-1,3-glucosyltransferase: ALG6 (123635571).
14) (Glc)1 (GlcNAc)2 (Man)9 (PP-Dol)1 <=> (Glc)2 (GlcNAc)2 (Man)9 (PP-Dol)1. Dolichyl D-glucosyl phosphate + G10598 <=> Dolichyl phosphate + G10599 (R06263, EC 2.4.1.265). Catalysed by alpha-1,3-glucosyltransferase: ALG8 (123642289).
15) (Glc)2 (GlcNAc)2 (Man)9 (PP-Dol)1 <=> (Glc)3 (GlcNAc)2 (Man)9 (PP-Dol)1. Dolichyl D-glucosyl phosphate + G10599 <=> Dolichyl phosphate + G00008 (R06264, EC 2.4.1.256). Catalysed by alpha-1,2-glucosyltransferase: 123639860.

Reaction sequence 6:
1) Acetyl-CoA + Oxaloacetate <=> Citrate. Citrate + CoA <=> Acetyl-CoA + H2O + Oxaloacetate (R00351, EC 2.3.3.1). Catalysed by citrate synthase: CS (123639655).
2) Citrate <=> Isocitrate. Citrate <=> cis-Aconitate + H2O (R01325, EC 4.2.1.3). Catalysed by aconitate hydratase: ACO2 (123640304), ACO1 (123646235). Then: Isocitrate <=> cis-Aconitate + H2O (R01900, EC 4.2.1.3). Catalysed by aconitate hydratase: ACO2, ACO1. Alternatively: Citrate <=> Isocitrate (R01324, EC 4.2.1.3). Catalysed by aconitate hydratase: ACO2, ACO1.
3) Isocitrate <=> 2-Oxoglutarate. Isocitrate + NADP+ <=> Oxalosuccinate + NADPH + H+ (R01899, EC 1.1.1.42). Catalysed by isocitrate dehydrogenase: IDH1 (123644061), IDH2 (123645128). Then: Oxalosuccinate <=> 2-Oxoglutarate + CO2 (R00268, EC 1.1.1.42). Catalysed by isocitrate dehydrogenase: IDH1, IDH2. Alternatively: Isocitrate + NADP+ <=> 2-Oxoglutarate + CO2 + NADPH + H+ (R00267, EC 1.1.1.42). Catalysed by isocitrate dehydrogenase: IDH1, IDH2. Alternatively: Isocitrate + NAD+ <=> 2-Oxoglutarate + CO2 + NADH + H+ (R00709, EC 1.1.1.41). Catalysed by isocitrate dehydrogenase (NAD+): IDH3B (123622522), IDH3G (123628462), IDH3A (123632001).
4) 2-Oxoglutarate + Enzyme N6-(lipoyl)lysine => [Dihydrolipoyllysine-residue succinyltransferase] S-succinyldihydrolipoyllysine. 2-Oxoglutarate + Thiamin diphosphate <=> 3-Carboxy-1-hydroxypropyl-ThPP + CO2 (R00621, EC 1.2.4.2). Catalysed by 2-oxoglutarate dehydrogenase E1 component: OGDH (123647616), OGDHL (123649794). Then: 3-Carboxy-1-hydroxypropyl-ThPP + Enzyme N6-(lipoyl)lysine <=> [Dihydrolipoyllysine-residue succinyltransferase] S-succinyldihydrolipoyllysine + Thiamin diphosphate (R03316, EC 1.2.4.2). Catalysed by 2-oxoglutarate dehydrogenase E1 component: OGDH, OGDHL. Alternatively: 2-Oxoglutarate + Enzyme N6-(lipoyl)lysine <=> [Dihydrolipoyllysine-residue succinyltransferase] S-succinyldihydrolipoyllysine + CO2 (R01700, EC 1.2.4.2). Catalysed by 2-oxoglutarate dehydrogenase E1 component: OGDH, OGDHL.
5) [Dihydrolipoyllysine-residue succinyltransferase] S-succinyldihydrolipoyllysine => Succinyl-CoA + Enzyme N6-(dihydrolipoyl)lysine. Succinyl-CoA + Enzyme N6-(dihydrolipoyl)lysine <=> CoA + [Dihydrolipoyllysine-residue succinyltransferase] S-succinyldihydrolipoyllysine (R02570, EC 2.3.1.61). Catalysed by 2-oxoglutarate dehydrogenase E2 component (dihydrolipoamide succinyltransferase): DLST (123646634).
6) Enzyme N6-(dihydrolipoyl)lysine <=> Enzyme N6-(lipoyl)lysine. Enzyme N6-(dihydrolipoyl)lysine + NAD+ <=> Enzyme N6-(lipoyl)lysine + NADH + H+ (R07618, EC 1.8.1.4). Catalysed by dihydrolipoyl dehydrogenase: DLD (123647713).
7) Succinyl-CoA <=> Succinate. GTP + Succinate + CoA <=> GDP + Orthophosphate + Succinyl-CoA (R00432, EC 6.2.1.4). Catalysed by succinyl-CoA synthetase alpha subunit: SUCLG1 (123637111); succinyl-CoA synthetase beta subunit: SUCLG2 (123623606), SUCLA2 (123649333). Alternatively: ITP + Succinate + CoA <=> IDP + Orthophosphate + Succinyl-CoA (R00727, EC 6.2.1.4). Catalysed by succinyl-CoA synthetase alpha subunit: SUCLG1; succinyl-CoA synthetase beta subunit: SUCLG2, SUCLA2.
8) Succinate <=> Fumarate. Quinone + Succinate <=> Hydroquinone + Fumarate (R02164, EC 1.3.5.1). Catalysed by succinate dehydrogenase (ubiquinone) flavoprotein subunit: SDHA (123648345); succinate dehydrogenase (ubiquinone) iron-sulfur subunit: SDHB (123635928); succinate dehydrogenase (ubiquinone) cytochrome b560 subunit: SDHC (123635226); succinate dehydrogenase (ubiquinone) membrane anchor subunit: SDHD (123641691).
9) Fumarate <=> (S)-Malate. (S)-Malate <=> Fumarate + H2O (R01082, EC 4.2.1.2). Catalysed by fumarate hydratase, class II: FH (123627578).
10) (S)-Malate <=> Oxaloacetate. (S)-Malate + NAD+ <=> Oxaloacetate + NADH + H+ (R00342, EC 1.1.1.37). Catalysed by malate dehydrogenase: MDH1 (123636963), 123644347; malate dehydrogenase: MDH2 (123632594), 123642951.

Reaction sequence 7:
1) beta-D-Glucose 6-phosphate <=> D-Glucono-1,5-lactone 6-phosphate. beta-D-Glucose 6-phosphate + NADP+ <=> D-Glucono-1,5-lactone 6-phosphate + NADPH + H+ (R02736, EC 1.1.1.363, 1.1.1.49). Catalysed by glucose-6-phosphate 1-dehydrogenase: G6PD (123628500); hexose-6-phosphate dehydrogenase: H6PD (123634513). Alternatively: beta-D-Glucose 6-phosphate + NAD+ <=> D-Glucono-1,5-lactone 6-phosphate + NADH + H+ (R10907, EC 1.1.1.363). Catalysed by glucose-6-phosphate 1-dehydrogenase: G6PD.
2) D-Glucono-1,5-lactone 6-phosphate <=> 6-Phospho-D-gluconate. D-Glucono-1,5-lactone 6-phosphate + H2O <=> 6-Phospho-D-gluconate (R02035, EC 3.1.1.31). Catalysed by 6-phosphogluconolactonase: PGLS (123639429); hexose-6-phosphate dehydrogenase: H6PD.
3) 6-Phospho-D-gluconate <=> D-Ribulose 5-phosphate. 6-Phospho-D-gluconate + NADP+ <=> D-Ribulose 5-phosphate + CO2 + NADPH + H+ (R01528, EC 1.1.1.44). Catalysed by 6-phosphogluconate dehydrogenase: PGD (123634491). Alternatively: 6-Phospho-D-gluconate + NAD+ <=> D-Ribulose 5-phosphate + CO2 + NADH + H+ (R10221, EC 1.1.1.343). Catalysed by 6-phosphogluconate dehydrogenase: PGD.
4) D-Ribulose 5-phosphate <=> D-Xylulose 5-phosphate (R01529, EC 5.1.3.1). Catalysed by ribulose-phosphate 3-epimerase: RPE (123643780).
5) From the product of step 3: D-Ribulose 5-phosphate <=> D-Ribose 5-phosphate. D-Ribose 5-phosphate <=> D-Ribulose 5-phosphate (R01056, EC 5.3.1.6). Catalysed by ribose 5-phosphate isomerase A: RPIA (123637157).
6) D-Ribose 5-phosphate + D-Xylulose 5-phosphate <=> Sedoheptulose 7-phosphate + D-Glyceraldehyde 3-phosphate. Sedoheptulose 7-phosphate + D-Glyceraldehyde 3-phosphate <=> D-Ribose 5-phosphate + D-Xylulose 5-phosphate (R01641, EC 2.2.1.1). Catalysed by transketolase: TKT (123623169), TKTL1 (123628480).
7) Sedoheptulose 7-phosphate + D-Glyceraldehyde 3-phosphate <=> D-Erythrose 4-phosphate + D-Fructose 6-phosphate (R08575, EC 2.2.1.2). Catalysed by transaldolase: TALDO1 (123642947).
8) D-Erythrose 4-phosphate + D-Xylulose 5-phosphate <=> D-Fructose 6-phosphate + D-Glyceraldehyde 3-phosphate. D-Fructose 6-phosphate + D-Glyceraldehyde 3-phosphate <=> D-Erythrose 4-phosphate + D-Xylulose 5-phosphate (R01067, EC 2.2.1.1). Catalysed by transketolase: TKT, TKTL1.
9) D-Fructose 6-phosphate <=> alpha-D-Glucose 6-phosphate. alpha-D-Glucose 6-phosphate <=> D-Fructose 6-phosphate (R13199, EC 5.3.1.9). Catalysed by glucose-6-phosphate isomerase: GPI (123624514).
10) alpha-D-Glucose 6-phosphate <=> beta-D-Glucose 6-phosphate (R02739, EC 5.3.1.9). Catalysed by glucose-6-phosphate isomerase: GPI.

Reaction sequence 8:
1) alpha-D-Glucose <=> alpha-D-Glucose 6-phosphate. ATP + alpha-D-Glucose <=> ADP + alpha-D-Glucose 6-phosphate (R01786, EC 2.7.1.1, 2.7.1.2). Catalysed by hexokinase: HK3 (123623473), HK2 (123637096), HKDC1 (123650431), HK1 (123650433); glucokinase: GCK (123647605). Alternatively: alpha-D-Glucose + ADP <=> alpha-D-Glucose 6-phosphate + AMP (R09085, EC 2.7.1.147). Catalysed by ADP-dependent glucokinase: ADPGK (123624007).
2) alpha-D-Glucose 6-phosphate <=> D-Fructose 6-phosphate. Reaction R13199 (GPI), as in step 9 of reaction sequence 7.
3) D-Fructose 6-phosphate <=> D-Fructose 1,6-bisphosphate. ATP + D-Fructose 6-phosphate <=> ADP + D-Fructose 1,6-bisphosphate (R00756, EC 2.7.1.11). Catalysed by 6-phosphofructokinase 1: PFKP (123623555), PFKL (123630802), PFKM (123640461).
4) D-Fructose 1,6-bisphosphate <=> Glycerone phosphate + D-Glyceraldehyde 3-phosphate (R01068, EC 4.1.2.13). Catalysed by fructose-bisphosphate aldolase, class I: ALDOC (123620278), ALDOA (123632772), ALDOB (123645823).
5) Glycerone phosphate <=> D-Glyceraldehyde 3-phosphate. D-Glyceraldehyde 3-phosphate <=> Glycerone phosphate (R01015, EC 5.3.1.1). Catalysed by triosephosphate isomerase (TIM): TPI1 (123640097).
6) D-Glyceraldehyde 3-phosphate <=> 3-Phospho-D-glyceroyl phosphate. D-Glyceraldehyde 3-phosphate + Orthophosphate + NAD+ <=> 3-Phospho-D-glyceroyl phosphate + NADH + H+ (R01061, EC 1.2.1.12). Catalysed by glyceraldehyde 3-phosphate dehydrogenase (phosphorylating): 123621917, 123632981, 123634957, 123635301, 123639475, GAPDH (123640124), 123645810; glyceraldehyde-3-phosphate dehydrogenase (phosphorylating), spermatogenic: GAPDHS (123624474).
7) 3-Phospho-D-glyceroyl phosphate <=> 3-Phospho-D-glycerate. ATP + 3-Phospho-D-glycerate <=> ADP + 3-Phospho-D-glyceroyl phosphate (R01512, EC 2.7.2.3). Catalysed by phosphoglycerate kinase: PGK2 (123632931).
8) 3-Phospho-D-glycerate <=> 2-Phospho-D-glycerate. 2-Phospho-D-glycerate <=> 3-Phospho-D-glycerate (R01518, EC 5.4.2.11). Catalysed by 2,3-bisphosphoglycerate-dependent phosphoglycerate mutase: PGAM2 (123647369), PGAM1 (123650178); bisphosphoglycerate/phosphoglycerate mutase: BPGM (123647165).
9) 2-Phospho-D-glycerate <=> Phosphoenolpyruvate. 2-Phospho-D-glycerate <=> Phosphoenolpyruvate + H2O (R00658, EC 4.2.1.11). Catalysed by enolase 1/2/3: ENO3 (123621242), 123628365, ENO1 (123634518), ENO2 (123640095); enolase 4: ENO4 (123650323).
10) Phosphoenolpyruvate <=> Pyruvate. ATP + Pyruvate <=> ADP + Phosphoenolpyruvate (R00200, EC 2.7.1.40). Catalysed by pyruvate kinase: PKM (123623785); pyruvate kinase isozymes R/L: PKLR (123634068).

Reaction sequence 9:
1) Dolichyl phosphate D-mannose + [Protein]-L-serine <=> (Man)1 (Ser/Thr)1. Dolichyl phosphate D-mannose + [Protein]-L-serine <=> Dolichyl phosphate + G13027 (R07620, EC 2.4.1.109). Catalysed by dolichyl-phosphate-mannose-protein mannosyltransferase: POMT2 (123646102), POMT1 (123646576).
2) (Man)1 (Ser/Thr)1 <=> (GlcNAc)1 (Man)1 (Ser/Thr)1. UDP-N-acetyl-D-glucosamine + G13027 <=> UDP + G13087 (R11407, EC 2.4.1.312). Catalysed by protein O-mannose beta-1,4-N-acetylglucosaminyltransferase: POMGNT2 (123623337).
3) (GlcNAc)1 (Man)1 (Ser/Thr)1 <=> O-mannose core M3. G13087 + UDP-N-acetyl-D-galactosamine <=> O-mannose core M3 + UDP (R12292, EC 2.4.1.313). Catalysed by beta-1,3-N-acetylgalactosaminyltransferase 2: B3GALNT2 (123627583).
4) O-mannose core M3 <=> Phospho-core M3. O-mannose core M3 + ATP <=> Phospho-core M3 + ADP (R12293, EC 2.7.1.183). Catalysed by glycoprotein-mannosyl O6-kinase: POMK (123626595).
5) New starting compound: CTP + D-Ribitol 5-phosphate <=> CDP-ribitol. CTP + D-Ribitol 5-phosphate <=> Diphosphate + CDP-ribitol (R02921, EC 2.7.7.40). Catalysed by D-ribitol-5-phosphate cytidylyltransferase: CRPPA (123646899).
6) CDP-ribitol + Phospho-core M3 <=> (GalNAc)1 (GlcNAc)1 (Man)1 (Rib-ol)1 (P)2 (Ser/Thr)1. Phospho-core M3 + CDP-ribitol <=> G13093 + CMP (R12294, EC 2.7.8.-). Catalysed by fukutin: FKTN (123646297).
7) (GalNAc)1 (GlcNAc)1 (Man)1 (Rib-ol)1 (P)2 (Ser/Thr)1 <=> (GalNAc)1 (GlcNAc)1 (Man)1 (Rib-ol)2 (P)3 (Ser/Thr)1. G13093 + CDP-ribitol <=> G13094 + CMP (R12295, EC 2.7.8.-). Catalysed by fukutin-related protein: FKRP (123623913).
8) (GalNAc)1 (GlcNAc)1 (Man)1 (Rib-ol)2 (P)3 (Ser/Thr)1 <=> (GalNAc)1 (GlcNAc)1 (Man)1 (Rib-ol)2 (Xyl)1 (P)3 (Ser/Thr)1. UDP-D-xylose + G13094 <=> UDP + G13095 (R12244, EC 2.4.2.61). Catalysed by alpha-dystroglycan beta1,4-xylosyltransferase: RXYLT1 (123639566).
9) (GalNAc)1 (GlcNAc)1 (Man)1 (Rib-ol)2 (Xyl)1 (P)3 (Ser/Thr)1 <=> (GalNAc)1 (GlcA)1 (GlcNAc)1 (Man)1 (Rib-ol)2 (Xyl)1 (P)3 (Ser/Thr)1. G13095 + UDP-D-glucuronate <=> G13096 + UDP (R12296, EC 2.4.1.-). Catalysed by beta-1,4-glucuronyltransferase 1: B4GAT1 (123642890).
10) (GalNAc)1 (GlcA)1 (GlcNAc)1 (Man)1 (Rib-ol)2 (Xyl)1 (P)3 (Ser/Thr)1 <=> (GalNAc)1 (GlcA)1 (GlcNAc)1 (Man)1 (Rib-ol)2 (Xyl)2 (P)3 (Ser/Thr)1. G13096 + UDP-D-xylose <=> G13097 + UDP (R12297, EC 2.4.2.-). Catalysed by glycosyltransferase-like protein LARGE: LARGE1 (123639324), LARGE2 (123642643).
11) (GalNAc)1 (GlcA)1 (GlcNAc)1 (Man)1 (Rib-ol)2 (Xyl)2 (P)3 (Ser/Thr)1 <=> (GalNAc)1 (GlcA)2 (GlcNAc)1 (Man)1 (Rib-ol)2 (Xyl)2 (P)3 (Ser/Thr)1. G13097 + UDP-D-glucuronate <=> G13098 + UDP (R12298, EC 2.4.1.-). Catalysed by glycosyltransferase-like protein LARGE: LARGE1, LARGE2.

Reaction sequence 10 (genes listed for only part of it):
1) 5-Phospho-alpha-D-ribose 1-diphosphate + L-Glutamine <=> 5-Phosphoribosylamine. 5-Phosphoribosylamine + Diphosphate + L-Glutamate <=> L-Glutamine + 5-Phospho-alpha-D-ribose 1-diphosphate + H2O (R01072, EC 2.4.2.14). Catalysed by amidophosphoribosyltransferase: PPAT (123624097).
2) 5-Phosphoribosylamine <=> 5'-Phosphoribosylglycinamide. ATP + 5-Phosphoribosylamine + Glycine <=> ADP + Orthophosphate + 5'-Phosphoribosylglycinamide (R04144, EC 6.3.4.13). Catalysed by phosphoribosylamine--glycine ligase / phosphoribosylglycinamide formyltransferase / phosphoribosylformylglycinamidine cyclo-ligase: GART (123630702).
3) 5'-Phosphoribosylglycinamide <=> 5'-Phosphoribosyl-N-formylglycinamide. 10-Formyltetrahydrofolate + 5'-Phosphoribosylglycinamide <=> Tetrahydrofolate + 5'-Phosphoribosyl-N-formylglycinamide (R04325, EC 2.1.2.2). Catalysed by phosphoribosylamine--glycine ligase / phosphoribosylglycinamide formyltransferase / phosphoribosylformylglycinamidine cyclo-ligase: GART.
4) 5'-Phosphoribosyl-N-formylglycinamide <=> 2-(Formamido)-N1-(5'-phosphoribosyl)acetamidine. ATP + 5'-Phosphoribosyl-N-formylglycinamide + L-Glutamine + H2O <=> ADP + Orthophosphate + 2-(Formamido)-N1-(5'-phosphoribosyl)acetamidine + L-Glutamate (R04463, EC 6.3.5.3). Catalysed by phosphoribosylformylglycinamidine synthase: PFAS (123650928).
5) 2-(Formamido)-N1-(5'-phosphoribosyl)acetamidine <=> Aminoimidazole ribotide. ATP + 2-(Formamido)-N1-(5'-phosphoribosyl)acetamidine <=> ADP + Orthophosphate + Aminoimidazole ribotide (R04208, EC 6.3.3.1). Catalysed by phosphoribosylamine--glycine ligase / phosphoribosylglycinamide formyltransferase / phosphoribosylformylglycinamidine cyclo-ligase: GART.
6) Aminoimidazole ribotide <=> 5-Carboxyamino-1-(5-phospho-D-ribosyl)imidazole. Reaction R07404. No gene is listed for this step.
7) 5-Carboxyamino-1-(5-phospho-D-ribosyl)imidazole <=> 1-(5-Phospho-D-ribosyl)-5-amino-4-imidazolecarboxylate. Reaction R07405. No gene is listed for this step.
  Alternative to steps 6-7: Aminoimidazole ribotide <=> 1-(5-Phospho-D-ribosyl)-5-amino-4-imidazolecarboxylate. 1-(5-Phospho-D-ribosyl)-5-amino-4-imidazolecarboxylate <=> Aminoimidazole ribotide + CO2 (R04209, EC 4.1.1.21). Catalysed by phosphoribosylaminoimidazole carboxylase / phosphoribosylaminoimidazole-succinocarboxamide synthase: PAICS (123624098), 123637056.
8) 1-(5-Phospho-D-ribosyl)-5-amino-4-imidazolecarboxylate <=> 1-(5'-Phosphoribosyl)-5-amino-4-(N-succinocarboxamide)-imidazole. ATP + 1-(5-Phospho-D-ribosyl)-5-amino-4-imidazolecarboxylate + L-Aspartate <=> ADP + Orthophosphate + 1-(5'-Phosphoribosyl)-5-amino-4-(N-succinocarboxamide)-imidazole (R04591, EC 6.3.2.6). Catalysed by phosphoribosylaminoimidazole carboxylase / phosphoribosylaminoimidazole-succinocarboxamide synthase: PAICS, 123637056.
9) 1-(5'-Phosphoribosyl)-5-amino-4-(N-succinocarboxamide)-imidazole <=> 1-(5'-Phosphoribosyl)-5-amino-4-imidazolecarboxamide. 1-(5'-Phosphoribosyl)-5-amino-4-(N-succinocarboxamide)-imidazole <=> Fumarate + 1-(5'-Phosphoribosyl)-5-amino-4-imidazolecarboxamide (R04559, EC 4.3.2.2). Catalysed by adenylosuccinate lyase: ADSL (123640327).
10) 1-(5'-Phosphoribosyl)-5-amino-4-imidazolecarboxamide <=> 1-(5'-Phosphoribosyl)-5-formamido-4-imidazolecarboxamide. 10-Formyltetrahydrofolate + 1-(5'-Phosphoribosyl)-5-amino-4-imidazolecarboxamide <=> Tetrahydrofolate + 1-(5'-Phosphoribosyl)-5-formamido-4-imidazolecarboxamide (R04560, EC 2.1.2.3). Catalysed by phosphoribosylaminoimidazolecarboxamide formyltransferase / IMP cyclohydrolase: ATIC (123644040).
11) 1-(5'-Phosphoribosyl)-5-formamido-4-imidazolecarboxamide <=> IMP. IMP + H2O <=> 1-(5'-Phosphoribosyl)-5-formamido-4-imidazolecarboxamide (R01127, EC 3.5.4.10). Catalysed by phosphoribosylaminoimidazolecarboxamide formyltransferase / IMP cyclohydrolase: ATIC.

Reaction sequence 11:
1) L-Lysine <=> N6-(L-1,3-Dicarboxypropyl)-L-lysine. N6-(L-1,3-Dicarboxypropyl)-L-lysine + NADP+ + H2O <=> L-Lysine + 2-Oxoglutarate + NADPH + H+ (R00716, EC 1.5.1.8). Catalysed by alpha-aminoadipic semialdehyde synthase: AASS (123647228).
2) N6-(L-1,3-Dicarboxypropyl)-L-lysine <=> L-2-Aminoadipate 6-semialdehyde. N6-(L-1,3-Dicarboxypropyl)-L-lysine + NAD+ + H2O <=> L-Glutamate + L-2-Aminoadipate 6-semialdehyde + NADH + H+ (R02313, EC 1.5.1.9). Catalysed by alpha-aminoadipic semialdehyde synthase: AASS.
3) L-2-Aminoadipate 6-semialdehyde <=> L-2-Aminoadipate. L-2-Aminoadipate 6-semialdehyde + NAD+ + H2O <=> L-2-Aminoadipate + NADH + H+ (R03102, EC 1.2.1.31). Catalysed by aldehyde dehydrogenase family 7 member A1: ALDH7A1 (123648287). Alternatively: L-2-Aminoadipate 6-semialdehyde + NADP+ + H2O <=> L-2-Aminoadipate + NADPH + H+ (R03103, EC 1.2.1.31). Catalysed by aldehyde dehydrogenase family 7 member A1: ALDH7A1.
4) L-2-Aminoadipate <=> 2-Oxoadipate. L-2-Aminoadipate + 2-Oxoglutarate <=> 2-Oxoadipate + L-Glutamate (R01939, EC 2.6.1.39). Catalysed by kynurenine/2-aminoadipate aminotransferase: 123638697, 123638698, 123638699.
5) 2-Oxoadipate + Enzyme N6-(lipoyl)lysine => [Dihydrolipoyllysine-residue succinyltransferase] S-glutaryldihydrolipoyllysine. 2-Oxoadipate + Enzyme N6-(lipoyl)lysine <=> [Dihydrolipoyllysine-residue succinyltransferase] S-glutaryldihydrolipoyllysine + CO2 (R01940, EC 1.2.4.-). Catalysed by 2-oxoadipate dehydrogenase E1 component: DHTKD1 (123626697). Alternatively: 2-Oxoadipate + Thiamin diphosphate <=> 4-Carboxy-1-hydroxybutyryl-ThPP + CO2 (R13166, EC 1.2.4.-). Catalysed by 2-oxoadipate dehydrogenase E1 component: DHTKD1. Then: 4-Carboxy-1-hydroxybutyryl-ThPP + Enzyme N6-(lipoyl)lysine <=> [Dihydrolipoyllysine-residue succinyltransferase] S-glutaryldihydrolipoyllysine + Thiamin diphosphate (R13167, EC 1.2.4.-). Catalysed by 2-oxoadipate dehydrogenase E1 component: DHTKD1.
6) [Dihydrolipoyllysine-residue succinyltransferase] S-glutaryldihydrolipoyllysine => Glutaryl-CoA. Glutaryl-CoA + Enzyme N6-(dihydrolipoyl)lysine <=> CoA + [Dihydrolipoyllysine-residue succinyltransferase] S-glutaryldihydrolipoyllysine (R02571, EC 2.3.1.61). Catalysed by 2-oxoglutarate dehydrogenase E2 component (dihydrolipoamide succinyltransferase): DLST.
  Alternative to steps 5-6: 2-Oxoadipate <=> Glutaryl-CoA. 2-Oxoadipate + CoA + NAD+ <=> Glutaryl-CoA + CO2 + NADH + H+ (R01933, EC 1.2.1.-). Catalysed by dihydrolipoyl dehydrogenase: DLD; 2-oxoglutarate dehydrogenase E2 component (dihydrolipoamide succinyltransferase): DLST; 2-oxoadipate dehydrogenase E1 component: DHTKD1.
7) New starting compound: Enzyme N6-(dihydrolipoyl)lysine <=> Enzyme N6-(lipoyl)lysine. Reaction R07618 (DLD), as in step 6 of reaction sequence 6.
8) From the product of step 6: Glutaryl-CoA <=> Crotonoyl-CoA. Glutaryl-CoA + Electron-transferring flavoprotein <=> Crotonoyl-CoA + Reduced electron-transferring flavoprotein + CO2 (R02488, EC 1.3.8.6). Catalysed by glutaryl-CoA dehydrogenase: GCDH (123637266).
9) Crotonoyl-CoA <=> (S)-3-Hydroxybutanoyl-CoA. Reaction R03026 (ECHS1, EHHADH, HADHA), as in step 26 of reaction sequence 2.
10) (S)-3-Hydroxybutanoyl-CoA <=> Acetoacetyl-CoA. Reaction R01975 (HADH, EHHADH), as in step 27 of reaction sequence 2.

Reaction sequence 12 (genes listed for only part of it):
1) L-Methionine <=> S-Adenosyl-L-methionine. Orthophosphate + Diphosphate + S-Adenosyl-L-methionine <=> ATP + L-Methionine + H2O (R00177, EC 2.5.1.6). Catalysed by S-adenosylmethionine synthetase: MAT2A (123637122), MAT2B (123637991), MAT1A (123649858).
2) S-Adenosyl-L-methionine <=> S-Adenosylmethioninamine. S-Adenosyl-L-methionine + H+ <=> S-Adenosylmethioninamine + CO2 (R00178, EC 4.1.1.50). Catalysed by S-adenosylmethionine decarboxylase: AMD1 (123633163), 123641682.
3) S-Adenosylmethioninamine <=> 5'-Methylthioadenosine. S-Adenosylmethioninamine + Putrescine <=> 5'-Methylthioadenosine + Spermidine (R01920, EC 2.5.1.16). Catalysed by spermidine synthase: SRM (123634483).
4) 5'-Methylthioadenosine <=> 5-Methylthio-D-ribose. Reaction R01401. No gene is listed for this step.
5) 5-Methylthio-D-ribose <=> S-Methyl-5-thio-D-ribose 1-phosphate. Reaction R04143. No gene is listed for this step.
  Alternative to steps 4-5: 5'-Methylthioadenosine <=> S-Methyl-5-thio-D-ribose 1-phosphate. 5'-Methylthioadenosine + Orthophosphate <=> Adenine + S-Methyl-5-thio-D-ribose 1-phosphate (R01402, EC 2.4.2.28). Catalysed by 5'-methylthioadenosine phosphorylase: 123630659, MTAP (123645634); purine-nucleoside/S-methyl-5'-thioadenosine phosphorylase / adenosine deaminase: LACC1 (123649255).
6) S-Methyl-5-thio-D-ribose 1-phosphate <=> S-Methyl-5-thio-D-ribulose 1-phosphate (R04420, EC 5.3.1.23). Catalysed by methylthioribose-1-phosphate isomerase: MRI1 (123637494).
7) S-Methyl-5-thio-D-ribulose 1-phosphate <=> 2,3-Diketo-5-methylthiopentyl-1-phosphate. S-Methyl-5-thio-D-ribulose 1-phosphate <=> 2,3-Diketo-5-methylthiopentyl-1-phosphate + H2O (R07392, EC 4.2.1.109). Catalysed by methylthioribulose-1-phosphate dehydratase: APIP (123642588).
8) 2,3-Diketo-5-methylthiopentyl-1-phosphate <=> 2-Hydroxy-3-keto-5-methylthiopentenyl-1-phosphate. Reaction R07393. No gene is listed for this step.
9) 2-Hydroxy-3-keto-5-methylthiopentenyl-1-phosphate <=> 1,2-Dihydroxy-5-(methylthio)pent-1-en-3-one. Reaction R07394. No gene is listed for this step.
  Alternative to steps 8-9: 2,3-Diketo-5-methylthiopentyl-1-phosphate <=> 1,2-Dihydroxy-5-(methylthio)pent-1-en-3-one. 2,3-Diketo-5-methylthiopentyl-1-phosphate + H2O <=> 1,2-Dihydroxy-5-(methylthio)pent-1-en-3-one + Orthophosphate (R07395, EC 3.1.3.77). Catalysed by enolase-phosphatase E1: ENOPH1 (123627383).
10) 1,2-Dihydroxy-5-(methylthio)pent-1-en-3-one <=> 4-Methylthio-2-oxobutanoic acid. 1,2-Dihydroxy-5-(methylthio)pent-1-en-3-one + Oxygen <=> 4-Methylthio-2-oxobutanoic acid + Formate (R07364, EC 1.13.11.54). Catalysed by 1,2-dihydroxy-3-keto-5-methylthiopentene dioxygenase: ADI1 (123636567).
11) 4-Methylthio-2-oxobutanoic acid <=> L-Methionine. 4-Methylthio-2-oxobutanoic acid + L-Glutamate <=> L-Methionine + 2-Oxoglutarate (R07396, EC 2.6.1.5). Catalysed by tyrosine aminotransferase: TAT (123625036).

Reaction sequence 13:
1) L-Leucine <=> 4-Methyl-2-oxopentanoate. L-Leucine + 2-Oxoglutarate <=> 4-Methyl-2-oxopentanoate + L-Glutamate (R01090, EC 2.6.1.42). Catalysed by branched-chain amino acid aminotransferase: BCAT2 (123623851), BCAT1 (123639925).
2) 4-Methyl-2-oxopentanoate + Enzyme N6-(lipoyl)lysine => [Dihydrolipoyllysine-residue (2-methylpropanoyl)transferase] S-(3-methylbutanoyl)dihydrolipoyllysine. 4-Methyl-2-oxopentanoate + Thiamin diphosphate <=> 3-Methyl-1-hydroxybutyl-ThPP + CO2 (R07601, EC 1.2.4.4). Catalysed by 2-oxoisovalerate dehydrogenase E1 component subunit alpha: BCKDHA (123624071); 2-oxoisovalerate dehydrogenase E1 component subunit beta: BCKDHB (123633025). Then: 3-Methyl-1-hydroxybutyl-ThPP + Enzyme N6-(lipoyl)lysine <=> [Dihydrolipoyllysine-residue (2-methylpropanoyl)transferase] S-(3-methylbutanoyl)dihydrolipoyllysine + Thiamin diphosphate (R07602, EC 1.2.4.4). Catalysed by 2-oxoisovalerate dehydrogenase E1 component subunit alpha: BCKDHA; 2-oxoisovalerate dehydrogenase E1 component subunit beta: BCKDHB.
3) [Dihydrolipoyllysine-residue (2-methylpropanoyl)transferase] S-(3-methylbutanoyl)dihydrolipoyllysine <=> 3-Methylbutanoyl-CoA + Enzyme N6-(dihydrolipoyl)lysine. 3-Methylbutanoyl-CoA + Enzyme N6-(dihydrolipoyl)lysine <=> CoA + [Dihydrolipoyllysine-residue (2-methylpropanoyl)transferase] S-(3-methylbutanoyl)dihydrolipoyllysine (R04097, EC 2.3.1.168). Catalysed by 2-oxoisovalerate dehydrogenase E2 component (dihydrolipoyl transacylase): DBT (123635351).
4) Enzyme N6-(dihydrolipoyl)lysine <=> Enzyme N6-(lipoyl)lysine. Reaction R07618 (DLD), as in step 6 of reaction sequence 6.
5) From the product of step 3: 3-Methylbutanoyl-CoA <=> 3-Methylcrotonyl-CoA. 3-Methylbutanoyl-CoA + FAD <=> 3-Methylcrotonyl-CoA + FADH2 (R04095, EC 1.3.8.4, 1.3.8.7). Catalysed by acyl-CoA dehydrogenase: ACADM; isovaleryl-CoA dehydrogenase: IVD (123625048).

The pathway described above: Metabolic pathways - Lemur catta (Ring-tailed lemur)
KEGG pathway lcat01100
